AGORA2 Campylobacter coli 2548: genome-scale metabolic model of Campylobacter coli 2548 (version 2.01)
AGORA2 reconstructs the metabolism of human-associated microbes: drafts from KBase/ModelSEED refined with the DEMETER pipeline (Heinken et al. 2023, PMID 36658342).

The model has 1397 reactions, 1425 metabolites and 676 genes. Metabolites by compartment: cytosol 1191, extracellular space 117, periplasm 117.

Subsystems (reactions, genes):
- Transport, periplasmatic: 224, 0
- Glycerophospholipid metabolism: 137, 35
- Exchange/demand reaction: 130, 104
- Fatty acid synthesis: 109, 8
- Nucleotide interconversion: 51, 29
- Lipopolysaccharide biosynthesis: 30, 20
- Folate metabolism: 29, 23
- Arginine and proline metabolism: 28, 31
- Cell wall biosynthesis: 25, 29
- Valine, leucine, and isoleucine metabolism: 24, 16
- Xenobiotics metabolism: 24, 16
- Reactions with no subsystem: 21, 8
- Glycolysis/gluconeogenesis: 20, 21
- Methionine and cysteine metabolism: 19, 18
- Citric acid cycle: 19, 21
- Ubiquinone and other terpenoid-quinone biosynthesis: 18, 8
- Peptide metabolism: 18, 2
- Biotin metabolism: 17, 7
- Lysine metabolism: 15, 20
- Glycine, serine, alanine, and threonine metabolism: 15, 17
- Histidine metabolism: 15, 15
- Pyruvate metabolism: 14, 16
- Vitamin B6 metabolism: 13, 12
- Tryptophan metabolism: 13, 20
- Terpenoid backbone biosynthesis: 13, 8
- Flavonoid, isoflavonoid, and polyphenol metabolism: 13, 8
- CoA synthesis: 12, 11
- Propanoate metabolism: 12, 19
- NAD metabolism: 12, 11
- Aminosugar metabolism: 11, 11
- Purine synthesis: 11, 15
- Vitamin B2 metabolism: 11, 9
- Pyrimidine synthesis: 11, 12
- Phenylalanine metabolism: 11, 13
- Purine catabolism: 10, 6
- Miscellaneous: 10, 13
- Thiamine metabolism: 10, 14
- Alanine and aspartate metabolism: 10, 13
- Glutamate metabolism: 10, 12
- Pyrimidine catabolism: 9, 6
- Vitamin B12 metabolism: 9, 0
- Pentose and glucuronate interconversions: 8, 10
- Urea cycle: 8, 7
- Sulfur metabolism: 8, 8
- Heme synthesis: 8, 9
- Pentose phosphate pathway: 8, 9
- Glyoxylate and dicarboxylate metabolism: 8, 9
- Beta-alanine metabolism: 7, 9
- Tyrosine metabolism: 7, 10
- Glutathione metabolism: 7, 4
- Fructose and mannose metabolism: 7, 6
- Nucleotide sugar metabolism: 6, 6
- Inositol phosphate metabolism: 5, 6
- Unassigned: 5, 4
- N-glycan degradation: 4, 4
- Atrazine degradation: 4, 3
- Phenylpropanoid biosynthesis: 4, 2
- Drug metabolism: 4, 2
- Galactose metabolism: 4, 9
- Bile acid metabolism: 4, 2
- Cholesterol metabolism: 4, 3
- O-glycan degradation: 4, 1
- Vitamin A metabolism: 4, 5
- Zeatin biosynthesis: 3, 3
- Fatty acid oxidation: 3, 6
- Tetrahydrobiopterin metabolism: 3, 3
- Methane metabolism: 3, 2
- Geraniol degradation: 3, 4
- Fatty acid biosynthesis: 3, 1
- Others: 3, 4
- ROS detoxification: 3, 10
- Benzoate degradation: 2, 3
- Toluene degradation: 2, 2
- Aminobenzoate degradation: 2, 4
- Steroid metabolism: 2, 2
- Nucleotide salvage pathway: 2, 4
- Squalene and cholesterol synthesis: 2, 3
- tRNA Charging: 2, 3
- Taurine and hypotaurine metabolism: 2, 4
- Histone phosphorylation: 2, 4
- Limonene and pinene degradation: 2, 2
- Plant polysaccharide degradation: 1, 1
- Transport, extracellular: 1, 0
- C5-branched dibasic acid metabolism: 1, 1
- Ascorbate and aldarate metabolism: 1, 1
- Naphthalene degradation: 1, 1
- Cyanoamino acid metabolism: 1, 2
- Oxidative phosphorylation: 1, 2
- Carbon fixation in photosynthetic organisms: 1, 1
- Starch and sucrose metabolism: 1, 3
- Isoquinoline alkaloid biosynthesis: 1, 1
- Selenoamino acid metabolism: 1, 1
- Bile acid synthesis: 1, 2